Exchange and demand reactions in an organism or community that the file does not name
Subsystem of SRR9206150.asm1 (Gibbons-Lab/2021_microbiome_course_data), a genome-scale metabolic model of an organism or community that the file does not name. It holds 242 reactions.

Boundary reactions, cytosol, leaves the system: P-Cresol; S-Adenosyl-4-methylthio-2-oxobutanoate; Lipoate (protein bound); Siroheme.
Boundary reactions, extracellular space, both ways: (S)-Propane-1,2-diol; 1,4-alpha-D-glucan; 2',3'-Cyclic AMP; 2',3'-Cyclic CMP; 2',3'-Cyclic GMP; 2',3'-Cyclic UMP; 2,5-diketo-D-gluconate; 2-Aminoethylphosphonate; 2-Dehydro-D-gluconate; N 2 methyl 3 5 dinitrophenyl 4 methyl 3 5 dinitroaniline; 2 methylpropanoic acid; 2-Phosphoglycolate; N N bis 3 5 dinitrotolyl amine; 3 AMP; 3 CMP; 3 methylbutanoic acid; 3 UMP; 4-Amino-5-hydroxymethyl-2-methylpyrimidine; 4-Hydroxy-benzyl alcohol; 4-Hydroxyphenylacetate; Trans 4 Hydroxy L proline; 4 Oxopentanoate; 5'-deoxyribose; 5-Methylthio-D-ribose; L-alanine-D-glutamate-meso-2,6-diaminoheptanedioate-D-alanine; L-alanine-D-glutamate-meso-2,6-diaminoheptanedioate; L-alanine-D-glutamate; L-alanine-L-glutamate; Alpha L Arabinan; L-Cysteate; 3 Hydroxy 10 phenyldecanoic acid; 3 Hydroxy 7 phenylheptanoic acid; 3 Hydroxy 6 phenylhexanoic acid; 3 Hydroxy 9 phenylnonanoic acid; 3 Hydroxy 8 phenyloctanoic acid; 3 Hydroxy 5 phenylpentanoic acic; 4-aminobenzoate-glutamate; L Arabinitol; Acetaldehyde; N-Acetyl-L-glutamate; R Acetoin; Acetamide; Adenine; D-Alanine; L-Alanine; Alginate 5 units of D mannuronate completelly acetylated; D-Allose; N-Acetyl-D-glucosamine(anhydrous)N-Acetylmuramic acid; D Arabinose; L-Arabinose; Alpha-L-Arabinan (3 subunits); L-Arginine; L-Asparagine; Arsenite; L-Aspartate; Biotin; Benzoate; Calcium; L-Carnosine; Cellobiose; Choline; Choline sulfate; Chsterol c; Citrate; Chloride; Carboxymycobactin T (R=8 carbon, final carbon is carboxyl group); CO2; Carbon monoxide; Coenzyme A; Co2+; L-Carnitine; Copper; L-Cysteine; 2,3-dihydroxybenzoate; DAMP; Decanoate (n-C10:0); DCMP; DGMP; DIMP C10H12N4O7P; Deoxyribose; DTMP; DUMP; 1-deoxy-D-xylulose; Enterochelin; Formaldehyde; Fe2+; Iron (Fe3+); Fe(III)dicitrate; 2-3-dihydroxybenzoylserine trimer-Fe-III; Ferrypyoverdine P putida KT2440 specific; Fe-enterobactin; Folate; D-Fructose; L-Fucose; Fumarate; Sn-Glycero-3-phosphocholine; Glycerophosphoglycerol; Glycerophosphoserine; Beta D-Galactose; D-Galactose; D-Galactarate; D-Galactonate; D Galactarate; Galactitol; D-Galacturonate; Glycolaldehyde; D-Glucose; D Gluconate; D-Glucuronate; L-Glutamine; L-Glutamate; Beta-1,3/1,4-glucan (Barley, n=4, Glc beta1->3,4 Glc); Beta-1,3/1,4-glucan (Barley, n=6, Glc beta1->3,4 Glc); Glycine; D-Glyceraldehyde; Glycine betaine; Glycerol 3-phosphate; Glycerol; Glycolate; Reduced glutathione; Guanine; Hydrogen; Hydrogen peroxide; H2O; Hydrogen sulfide; H+; Hydroxylamine; Bicarbonate; 3-[(3aS,4S,5R,7aS)-5-hydroxy-7a-methyl-1-oxo-octahydro-1H-indene-4-carboxylate; L-Histidine; Heptanoate; Hexanoate (n-C6:0); Isobutanol; L-Isoleucine; IMP; Indole; Myo-Inositol; Iron bound extracellular staphyloferrin A; Iron bound extracellular staphyloferrin B; Potassium; D-Lactate; L-Lactate; Lactose; L-Leucine; Lipoate; Laminaribiose; L-Lysine; L-Lyxose; M-Xylene; D-Malate.
Boundary reactions, extracellular space, both ways: L-Malate; Maltose; D-Mannose; Mannotetraose; Methanol; D-Methionine; L-Methionine; L methionine R oxide; L Methionine S oxide; Magnesium; Manganese; Molybdate; Methanesulfonate; Nitrogen; Ammonium; Nitrite; Nitrate; Nitric oxide; O2; Octadecenoate (n-C18:1); Octanoate (n-C8:0); Ornithine; Oxalate; P-methyltoluene; Phenylacetaldehyde; Phenethylamine; L-Phenylalanine; 10 Phenyldecanoic acid; 7 Phenylheptanoic acid; 6 Phenylhexanoic acid; Protoheme; 9 Phenylnonanoic acid; 8 Phenyloctanoic acid; 5 phenylvaleric acid; Phosphate; Pimelate; Diphosphate; L-Proline; L-Prolinylglycine; Pentanoate; Putrescine; Pyoverdine P putida specific; Raffinose; D-Ribose; Riboflavin C17H20N4O6; L-Rhamnose; Sulfur; Salicylate; Salmochelin-S4; Salmochelin-S4-Fe-III; D-Sorbitol; Selenate; D-Serine; L-Serine; Siroheme; Selenite; Sulfite; Sulfate; Spermidine; Staphyloferrin A; Staphyloferrin B; Succinate; Sucrose; D-tartrate; Taurine; Tetrathionate; Thiamin; L-Threonine; Thymine; 2 4 6 Trinitrotoluene; Toluene; Trehalose; L-Tryptophan; L-Tyrosine; UDP-N-acetyl-D-glucosamine; Undecaprenyl diphosphate; Undecaprenyl phosphate; Uracil; Urate; Urea; L-Valine; Xanthine; Xanthosine 5'-phosphate; Xylotriose; D-Xylose; Xylan (4 backbone units, 1 glcur side chain); Xylobiose; Zinc.